Fructose and mannose metabolism - Francisella philomiragia O#319-067
KEGG pathway fpx00051
Organism: Francisella philomiragia O#319-067 (Prokaryotes > Bacteria > other Gammaproteobacteria > Francisella)
Derived from the reference map by orthology, which does not show that the pathway is active here.
Class: Metabolism > Carbohydrate metabolism

GDP-Man biosynthesis, Fru-6P => GDP-Man (module M01000, complete in this genome):
Step 1: D-Fructose 6-phosphate <=> D-Mannose 6-phosphate. D-Mannose 6-phosphate <=> D-Fructose 6-phosphate (R00772, EC 5.3.1.8). Catalysed by mannose-6-phosphate isomerase: KU46_934.
Step 2: D-Mannose 6-phosphate <=> D-Mannose 1-phosphate (R01818, EC 5.4.2.8). Catalysed by phosphomannomutase: KU46_41.
Step 3: D-Mannose 1-phosphate => GDP-mannose. GTP + D-Mannose 1-phosphate <=> Diphosphate + GDP-mannose (R00885, EC 2.7.7.13). Catalysed by mannose-1-phosphate guanylyltransferase: KU46_65.

GDP-L-Fuc biosynthesis, GDP-Man => GDP-L-Fuc (module M01016, complete in this genome):
Step 1: GDP-mannose => GDP-4-dehydro-6-deoxy-D-mannose. GDP-mannose <=> GDP-4-dehydro-6-deoxy-D-mannose + H2O (R00888, EC 4.2.1.47). Catalysed by GDPmannose 4,6-dehydratase: gmd (KU46_64).
Step 2: GDP-4-dehydro-6-deoxy-D-mannose => GDP-L-fucose. GDP-L-fucose + NADP+ <=> GDP-4-dehydro-6-deoxy-D-mannose + NADPH + H+ (R05692, EC 1.1.1.271). Catalysed by GDP-L-fucose synthase: KU46_62.

Further reactions:
  D-Fructose => D-Fructose 6-phosphate. ATP + D-Fructose <=> ADP + D-Fructose 6-phosphate (R00760, EC 2.7.1.4). Catalysed by fructokinase: KU46_1204.
  D-Fructose 1,6-bisphosphate => D-Fructose 6-phosphate. D-Fructose 1,6-bisphosphate + H2O <=> D-Fructose 6-phosphate + Orthophosphate (R00762, EC 3.1.3.11). Catalysed by fructose-1,6-bisphosphatase II: glpX (KU46_830).
  D-Fructose 1,6-bisphosphate <=> D-Glyceraldehyde 3-phosphate. D-Fructose 1,6-bisphosphate <=> Glycerone phosphate + D-Glyceraldehyde 3-phosphate (R01068, EC 4.1.2.13). Catalysed by fructose-bisphosphate aldolase, class II: fba (KU46_1958).
  D-Glyceraldehyde 3-phosphate <=> Glycerone phosphate (R01015, EC 5.3.1.1). Catalysed by triosephosphate isomerase (TIM): tpiA (KU46_349).
  D-Fructose 1-phosphate <=> Glycerone phosphate + D-Glyceraldehyde (R02568, EC 4.1.2.13). Catalysed by fructose-bisphosphate aldolase, class II: fba.

Modules complete in this genome:
  GDP-L-Fuc biosynthesis, GDP-Man => GDP-L-Fuc (M01016)
  GDP-Man biosynthesis, Fru-6P => GDP-Man (M01000)
